A KEGG organism pathway
Organism: Listeria monocytogenes J0161 (Prokaryotes > Bacteria > Bacilli > Listeria) (part 2 of 6)
Derived from the reference map by orthology, which does not show that the pathway is active here.

Reaction sequence 9 (genes listed for only part of it):
5) O-Succinyl-L-homoserine <=> L-Cystathionine. O-Succinyl-L-homoserine + L-Cysteine <=> L-Cystathionine + Succinate (R03260, EC 2.5.1.48). Catalysed by cystathionine gamma-synthase: LMOG_00004.
6) From the product of step 3: L-Homoserine <=> O-Phospho-L-homoserine. ATP + L-Homoserine <=> ADP + O-Phospho-L-homoserine (R01771, EC 2.7.1.39). Catalysed by homoserine kinase: LMOG_02313.
7) O-Phospho-L-homoserine <=> L-Cystathionine. Reaction R13363. No gene is listed for this step.
8) L-Cystathionine <=> L-Homocysteine. L-Cystathionine + H2O <=> L-Homocysteine + Ammonia + Pyruvate (R01286, EC 4.4.1.13). Catalysed by cysteine-S-conjugate beta-lyase: LMOG_00005; cysteine-S-conjugate beta-lyase: LMOG_03215.
9) L-Homocysteine <=> L-Methionine. 5-Methyltetrahydrofolate + L-Homocysteine <=> Tetrahydrofolate + L-Methionine (R00946, EC 2.1.1.13). Catalysed by methionine synthase / methylenetetrahydrofolate reductase (NADH): LMOG_00006. Alternatively: 5-Methyltetrahydropteroyltri-L-glutamate + L-Homocysteine <=> Tetrahydropteroyltri-L-glutamate + L-Methionine (R04405, EC 2.1.1.14). Catalysed by 5-methyltetrahydropteroyltriglutamate--homocysteine methyltransferase: LMOG_00003.

Reaction sequence 10:
1) Chorismate <=> Isochorismate (R01717, EC 5.4.4.2). Catalysed by menaquinone-specific isochorismate synthase: LMOG_00009.
2) Isochorismate <=> 2-Succinyl-5-enolpyruvyl-6-hydroxy-3-cyclohexene-1-carboxylate. Isochorismate + 2-Oxoglutarate <=> 2-Succinyl-5-enolpyruvyl-6-hydroxy-3-cyclohexene-1-carboxylate + CO2 (R08165, EC 2.2.1.9). Catalysed by 2-succinyl-5-enolpyruvyl-6-hydroxy-3-cyclohexene-1-carboxylate synthase: LMOG_00010.
3) 2-Succinyl-5-enolpyruvyl-6-hydroxy-3-cyclohexene-1-carboxylate <=> (1R,6R)-6-Hydroxy-2-succinylcyclohexa-2,4-diene-1-carboxylate. 2-Succinyl-5-enolpyruvyl-6-hydroxy-3-cyclohexene-1-carboxylate <=> (1R,6R)-6-Hydroxy-2-succinylcyclohexa-2,4-diene-1-carboxylate + Pyruvate (R08166, EC 4.2.99.20). Catalysed by 2-succinyl-6-hydroxy-2,4-cyclohexadiene-1-carboxylate synthase: LMOG_00011.
4) (1R,6R)-6-Hydroxy-2-succinylcyclohexa-2,4-diene-1-carboxylate <=> 2-Succinylbenzoate. 2-Succinylbenzoate + H2O <=> (1R,6R)-6-Hydroxy-2-succinylcyclohexa-2,4-diene-1-carboxylate (R04031, EC 4.2.1.113). Catalysed by o-succinylbenzoate synthase: LMOG_02342.
5) 2-Succinylbenzoate <=> 2-Succinylbenzoyl-CoA. ATP + 2-Succinylbenzoate + CoA <=> AMP + Diphosphate + 2-Succinylbenzoyl-CoA (R04030, EC 6.2.1.26). Catalysed by o-succinylbenzoate---CoA ligase: LMOG_00013.
6) 2-Succinylbenzoyl-CoA <=> 1,4-Dihydroxy-2-naphthoyl-CoA. 2-Succinylbenzoyl-CoA <=> 1,4-Dihydroxy-2-naphthoyl-CoA + H2O (R07263, EC 4.1.3.36). Catalysed by naphthoate synthase: LMOG_00012.
7) 1,4-Dihydroxy-2-naphthoyl-CoA <=> 1,4-Dihydroxy-2-naphthoate. 1,4-Dihydroxy-2-naphthoyl-CoA + H2O <=> 1,4-Dihydroxy-2-naphthoate + CoA (R07262, EC 3.1.2.28). Catalysed by 1,4-dihydroxy-2-naphthoyl-CoA hydrolase: LMOG_03200.
8) 1,4-Dihydroxy-2-naphthoate + all-trans-Polyprenyl diphosphate <=> Demethylmenaquinol. all-trans-Polyprenyl diphosphate + 1,4-Dihydroxy-2-naphthoate <=> Demethylmenaquinol + Diphosphate + CO2 (R10757, EC 2.5.1.74). Catalysed by 1,4-dihydroxy-2-naphthoate polyprenyltransferase: LMOG_00007.
9) Demethylmenaquinol <=> Menaquinol. Demethylmenaquinol + S-Adenosyl-L-methionine <=> Menaquinol + S-Adenosyl-L-homocysteine (R09736, EC 2.1.1.163). Catalysed by demethylmenaquinone methyltransferase / 2-methoxy-6-polyprenyl-1,4-benzoquinol methylase: LMOG_01310.

Reaction sequence 11:
1) D-Glyceraldehyde 3-phosphate + Pyruvate <=> 1-Deoxy-D-xylulose 5-phosphate. Pyruvate + D-Glyceraldehyde 3-phosphate <=> 1-Deoxy-D-xylulose 5-phosphate + CO2 (R05636, EC 2.2.1.7). Catalysed by 1-deoxy-D-xylulose-5-phosphate synthase: LMOG_00342.
2) 1-Deoxy-D-xylulose 5-phosphate <=> 2-C-Methyl-D-erythritol 4-phosphate. 2-C-Methyl-D-erythritol 4-phosphate + NADP+ <=> 1-Deoxy-D-xylulose 5-phosphate + NADPH + H+ (R05688, EC 1.1.1.267). Catalysed by 1-deoxy-D-xylulose-5-phosphate reductoisomerase: LMOG_00393.
3) 2-C-Methyl-D-erythritol 4-phosphate <=> 4-(Cytidine 5'-diphospho)-2-C-methyl-D-erythritol. 2-C-Methyl-D-erythritol 4-phosphate + CTP <=> 4-(Cytidine 5'-diphospho)-2-C-methyl-D-erythritol + Diphosphate (R05633, EC 2.7.7.60). Catalysed by 2-C-methyl-D-erythritol 4-phosphate cytidylyltransferase: LMOG_02603.
4) 4-(Cytidine 5'-diphospho)-2-C-methyl-D-erythritol <=> 2-Phospho-4-(cytidine 5'-diphospho)-2-C-methyl-D-erythritol. 4-(Cytidine 5'-diphospho)-2-C-methyl-D-erythritol + ATP <=> 2-Phospho-4-(cytidine 5'-diphospho)-2-C-methyl-D-erythritol + ADP (R05634, EC 2.7.1.148). Catalysed by 4-diphosphocytidyl-2-C-methyl-D-erythritol kinase: LMOG_03066.
5) 2-Phospho-4-(cytidine 5'-diphospho)-2-C-methyl-D-erythritol <=> 2-C-Methyl-D-erythritol 2,4-cyclodiphosphate. 2-Phospho-4-(cytidine 5'-diphospho)-2-C-methyl-D-erythritol <=> 2-C-Methyl-D-erythritol 2,4-cyclodiphosphate + CMP (R05637, EC 4.6.1.12). Catalysed by 2-C-methyl-D-erythritol 2,4-cyclodiphosphate synthase: LMOG_02602.
6) 2-C-Methyl-D-erythritol 2,4-cyclodiphosphate <=> 1-Hydroxy-2-methyl-2-butenyl 4-diphosphate. 2-C-Methyl-D-erythritol 2,4-cyclodiphosphate + 2 Reduced ferredoxin <=> 1-Hydroxy-2-methyl-2-butenyl 4-diphosphate + H2O + 2 Oxidized ferredoxin (R08689, EC 1.17.7.1). Catalysed by (E)-4-hydroxy-3-methylbut-2-enyl-diphosphate synthase: LMOG_00259. Alternatively: 1-Hydroxy-2-methyl-2-butenyl 4-diphosphate + H2O + Oxidized flavodoxin <=> 2-C-Methyl-D-erythritol 2,4-cyclodiphosphate + Reduced flavodoxin (R10859, EC 1.17.7.3). Catalysed by (E)-4-hydroxy-3-methylbut-2-enyl-diphosphate synthase: LMOG_00259.
7) 1-Hydroxy-2-methyl-2-butenyl 4-diphosphate <=> Isopentenyl diphosphate. 1-Hydroxy-2-methyl-2-butenyl 4-diphosphate + 2 Reduced ferredoxin + 2 H+ <=> Isopentenyl diphosphate + 2 Oxidized ferredoxin + H2O (R05884, EC 1.17.7.4). Catalysed by 4-hydroxy-3-methylbut-2-en-1-yl diphosphate reductase: LMOG_00249.
8) Isopentenyl diphosphate <=> Dimethylallyl diphosphate (R01123, EC 5.3.3.2). Catalysed by isopentenyl-diphosphate Delta-isomerase: LMOG_00321.

Reaction sequence 12:
1) L-Glutamyl-tRNA(Glu) <=> (S)-4-Amino-5-oxopentanoate. L-Glutamyl-tRNA(Glu) + NADPH + H+ <=> (S)-4-Amino-5-oxopentanoate + tRNA(Glu) + NADP+ (R04109, EC 1.2.1.70). Catalysed by glutamyl-tRNA reductase: LMOG_00139.
2) (S)-4-Amino-5-oxopentanoate <=> 5-Aminolevulinate. 5-Aminolevulinate <=> (S)-4-Amino-5-oxopentanoate (R02272, EC 5.4.3.8). Catalysed by glutamate-1-semialdehyde 2,1-aminomutase: LMOG_00143, LMOG_02843.
3) 5-Aminolevulinate <=> Porphobilinogen. 2 5-Aminolevulinate <=> Porphobilinogen + 2 H2O (R00036, EC 4.2.1.24). Catalysed by porphobilinogen synthase: LMOG_00142.
4) Porphobilinogen <=> Hydroxymethylbilane. 4 Porphobilinogen + H2O <=> Hydroxymethylbilane + 4 Ammonia (R00084, EC 2.5.1.61). Catalysed by hydroxymethylbilane synthase: LMOG_00140.
5) Hydroxymethylbilane <=> Uroporphyrinogen III. Hydroxymethylbilane <=> Uroporphyrinogen III + H2O (R03165, EC 4.2.1.75). Catalysed by uroporphyrinogen-III synthase: LMOG_00141; uroporphyrinogen III methyltransferase / synthase: LMOG_00524.
6) Uroporphyrinogen III <=> Coproporphyrinogen III. Uroporphyrinogen III <=> Coproporphyrinogen III + 4 CO2 (R03197, EC 4.1.1.37). Catalysed by uroporphyrinogen decarboxylase: LMOG_00999.
7) Coproporphyrinogen III <=> Coproporphyrin III. Coproporphyrinogen III + 3 Oxygen <=> Coproporphyrin III + 3 Hydrogen peroxide (R04178, EC 1.3.3.15). Catalysed by protoporphyrinogen/coproporphyrinogen III oxidase: LMOG_00846.
8) Coproporphyrin III <=> Fe-coproporphyrin III. Fe-coproporphyrin III + 2 H+ <=> Coproporphyrin III + Fe2+ (R11329, EC 4.99.1.9). Catalysed by protoporphyrin/coproporphyrin ferrochelatase: LMOG_01000.
9) Fe-coproporphyrin III <=> Heme. Fe-coproporphyrin III + 2 Hydrogen peroxide <=> Heme + 2 CO2 + 4 H2O (R11522, EC 1.3.98.5). Catalysed by hydrogen peroxide-dependent heme synthase: LMOG_01106.

Reaction sequence 13:
1) ADP <=> dADP. dADP + Thioredoxin disulfide + H2O <=> Thioredoxin + ADP (R02017, EC 1.17.4.1). Catalysed by ribonucleoside-diphosphate reductase alpha chain: LMOG_01061; ribonucleoside-diphosphate reductase beta chain: LMOG_01062.
2) dADP <=> dATP. ATP + dADP <=> ADP + dATP (R01137, EC 2.7.4.6). Catalysed by nucleoside-diphosphate kinase: LMOG_01312.
3) New starting compound: GDP <=> dGDP. dGDP + Thioredoxin disulfide + H2O <=> GDP + Thioredoxin (R02019, EC 1.17.4.1). Catalysed by ribonucleoside-diphosphate reductase alpha chain: LMOG_01061; ribonucleoside-diphosphate reductase beta chain: LMOG_01062.
4) dGDP <=> dGTP. ATP + dGDP <=> ADP + dGTP (R01857, EC 2.7.4.6). Catalysed by nucleoside-diphosphate kinase: LMOG_01312.
5) New starting compound: CDP <=> dCDP. dCDP + Thioredoxin disulfide + H2O <=> Thioredoxin + CDP (R02024, EC 1.17.4.1). Catalysed by ribonucleoside-diphosphate reductase alpha chain: LMOG_01061; ribonucleoside-diphosphate reductase beta chain: LMOG_01062.
6) dCDP <=> dCTP. ATP + dCDP <=> ADP + dCTP (R02326, EC 2.7.4.6). Catalysed by nucleoside-diphosphate kinase: LMOG_01312.
7) New starting compound: UDP <=> dUDP. dUDP + Thioredoxin disulfide + H2O <=> Thioredoxin + UDP (R02018, EC 1.17.4.1). Catalysed by ribonucleoside-diphosphate reductase alpha chain: LMOG_01061; ribonucleoside-diphosphate reductase beta chain: LMOG_01062.
8) dUDP <=> dUTP. ATP + dUDP <=> ADP + dUTP (R02331, EC 2.7.4.6). Catalysed by nucleoside-diphosphate kinase: LMOG_01312.

Reaction sequence 14:
1) Phosphoenolpyruvate + D-Erythrose 4-phosphate <=> 2-Dehydro-3-deoxy-D-arabino-heptonate 7-phosphate. Phosphoenolpyruvate + D-Erythrose 4-phosphate + H2O <=> 2-Dehydro-3-deoxy-D-arabino-heptonate 7-phosphate + Orthophosphate (R01826, EC 2.5.1.54). Catalysed by 3-deoxy-7-phosphoheptulonate synthase / chorismate mutase: LMOG_00092.
2) 2-Dehydro-3-deoxy-D-arabino-heptonate 7-phosphate <=> 3-Dehydroquinate. 2-Dehydro-3-deoxy-D-arabino-heptonate 7-phosphate <=> 3-Dehydroquinate + Orthophosphate (R03083, EC 4.2.3.4). Catalysed by 3-dehydroquinate synthase: LMOG_01314.
3) 3-Dehydroquinate <=> 3-Dehydroshikimate. 3-Dehydroquinate <=> 3-Dehydroshikimate + H2O (R03084, EC 4.2.1.10). Catalysed by 3-dehydroquinate dehydratase I: LMOG_02276.
4) 3-Dehydroshikimate <=> Shikimate. Shikimate + NADP+ <=> 3-Dehydroshikimate + NADPH + H+ (R02413, EC 1.1.1.25). Catalysed by shikimate dehydrogenase: LMOG_00209.
5) Shikimate <=> Shikimate 3-phosphate. ATP + Shikimate <=> ADP + Shikimate 3-phosphate (R02412, EC 2.7.1.71). Catalysed by shikimate kinase: LMOG_02775.
6) Shikimate 3-phosphate <=> 5-O-(1-Carboxyvinyl)-3-phosphoshikimate. Phosphoenolpyruvate + Shikimate 3-phosphate <=> Orthophosphate + 5-O-(1-Carboxyvinyl)-3-phosphoshikimate (R03460, EC 2.5.1.19). Catalysed by 3-phosphoshikimate 1-carboxyvinyltransferase: LMOG_01318.
7) 5-O-(1-Carboxyvinyl)-3-phosphoshikimate <=> Chorismate. 5-O-(1-Carboxyvinyl)-3-phosphoshikimate <=> Chorismate + Orthophosphate (R01714, EC 4.2.3.5). Catalysed by chorismate synthase: LMOG_01313.

Reaction sequence 15:
1) Oxaloacetate + Acetyl-CoA <=> Citrate. Citrate + CoA <=> Acetyl-CoA + H2O + Oxaloacetate (R00351, EC 2.3.3.1, 2.3.3.5). Catalysed by citrate synthase: LMOG_00128.
2) Citrate <=> Isocitrate. Citrate <=> cis-Aconitate + H2O (R01325, EC 4.2.1.3). Catalysed by aconitate hydratase: LMOG_00046. Then: Isocitrate <=> cis-Aconitate + H2O (R01900, EC 4.2.1.3). Catalysed by aconitate hydratase: LMOG_00046. Alternatively: Citrate <=> Isocitrate (R01324, EC 4.2.1.3). Catalysed by aconitate hydratase: LMOG_00046.
3) Isocitrate <=> 2-Oxoglutarate. Isocitrate + NADP+ <=> Oxalosuccinate + NADPH + H+ (R01899, EC 1.1.1.42). Catalysed by isocitrate dehydrogenase: LMOG_00129. Then: Oxalosuccinate <=> 2-Oxoglutarate + CO2 (R00268, EC 1.1.1.42). Catalysed by isocitrate dehydrogenase: LMOG_00129. Alternatively: Isocitrate + NADP+ <=> 2-Oxoglutarate + CO2 + NADPH + H+ (R00267, EC 1.1.1.42). Catalysed by isocitrate dehydrogenase: LMOG_00129.

Reaction sequence 16:
1) D-Fructose 6-phosphate <=> D-Glucosamine 6-phosphate. L-Glutamine + D-Fructose 6-phosphate <=> L-Glutamate + D-Glucosamine 6-phosphate (R00768, EC 2.6.1.16). Catalysed by glutamine---fructose-6-phosphate transaminase (isomerizing): LMOG_02010.
2) D-Glucosamine 6-phosphate <=> alpha-D-Glucosamine 1-phosphate. alpha-D-Glucosamine 1-phosphate <=> D-Glucosamine 6-phosphate (R02060, EC 5.4.2.10). Catalysed by phosphoglucosamine mutase: LMOG_01101.
3) alpha-D-Glucosamine 1-phosphate <=> N-Acetyl-alpha-D-glucosamine 1-phosphate. Acetyl-CoA + alpha-D-Glucosamine 1-phosphate <=> CoA + N-Acetyl-alpha-D-glucosamine 1-phosphate (R05332, EC 2.3.1.157). Catalysed by bifunctional UDP-N-acetylglucosamine pyrophosphorylase / glucosamine-1-phosphate N-acetyltransferase: LMOG_03057.
4) N-Acetyl-alpha-D-glucosamine 1-phosphate <=> UDP-N-acetyl-alpha-D-glucosamine. UTP + N-Acetyl-alpha-D-glucosamine 1-phosphate <=> Diphosphate + UDP-N-acetyl-alpha-D-glucosamine (R00416, EC 2.7.7.23). Catalysed by bifunctional UDP-N-acetylglucosamine pyrophosphorylase / glucosamine-1-phosphate N-acetyltransferase: LMOG_03057.
5) UDP-N-acetyl-alpha-D-glucosamine <=> UDP-N-acetyl-3-(1-carboxyvinyl)-D-glucosamine. Phosphoenolpyruvate + UDP-N-acetyl-alpha-D-glucosamine <=> UDP-N-acetyl-3-(1-carboxyvinyl)-D-glucosamine + Orthophosphate (R00660, EC 2.5.1.7). Catalysed by UDP-N-acetylglucosamine 1-carboxyvinyltransferase: LMOG_02306, LMOG_02334.
6) UDP-N-acetyl-3-(1-carboxyvinyl)-D-glucosamine <=> UDP-N-acetylmuramate. UDP-N-acetylmuramate + NAD+ <=> UDP-N-acetyl-3-(1-carboxyvinyl)-D-glucosamine + NADH + H+ (R03191, EC 1.3.1.98). Catalysed by UDP-N-acetylmuramate dehydrogenase: LMOG_00281. Alternatively: UDP-N-acetylmuramate + NADP+ <=> UDP-N-acetyl-3-(1-carboxyvinyl)-D-glucosamine + NADPH + H+ (R03192, EC 1.3.1.98). Catalysed by UDP-N-acetylmuramate dehydrogenase: LMOG_00281.

Reaction sequence 17:
1) Chorismate <=> Anthranilate. Chorismate + Ammonia <=> Anthranilate + Pyruvate + H2O (R00985, EC 4.1.3.27). Catalysed by anthranilate synthase component I: LMOG_00055; anthranilate synthase component II: LMOG_00056, LMOG_01747. Alternatively: Chorismate + L-Glutamine <=> Anthranilate + Pyruvate + L-Glutamate (R00986, EC 4.1.3.27). Catalysed by anthranilate synthase component I: LMOG_00055; anthranilate synthase component II: LMOG_00056, LMOG_01747.
2) Anthranilate <=> N-(5-Phospho-D-ribosyl)anthranilate. N-(5-Phospho-D-ribosyl)anthranilate + Diphosphate <=> Anthranilate + 5-Phospho-alpha-D-ribose 1-diphosphate (R01073, EC 2.4.2.18). Catalysed by anthranilate phosphoribosyltransferase: LMOG_00057.
3) N-(5-Phospho-D-ribosyl)anthranilate <=> 1-(2-Carboxyphenylamino)-1-deoxy-D-ribulose 5-phosphate (R03509, EC 5.3.1.24). Catalysed by phosphoribosylanthranilate isomerase: LMOG_00059.
4) 1-(2-Carboxyphenylamino)-1-deoxy-D-ribulose 5-phosphate <=> Indoleglycerol phosphate. 1-(2-Carboxyphenylamino)-1-deoxy-D-ribulose 5-phosphate <=> Indoleglycerol phosphate + CO2 + H2O (R03508, EC 4.1.1.48). Catalysed by indole-3-glycerol phosphate synthase: LMOG_00058.
5) Indoleglycerol phosphate <=> L-Tryptophan. L-Serine + Indoleglycerol phosphate <=> L-Tryptophan + D-Glyceraldehyde 3-phosphate + H2O (R02722, EC 4.2.1.20). Catalysed by tryptophan synthase alpha chain: LMOG_00061; tryptophan synthase beta chain: LMOG_00060.

Reaction sequence 18:
1) UDP <=> dUDP. Reaction R02018 (LMOG_01061, LMOG_01062), as in step 7 of reaction sequence 13.
2) dUDP <=> dUTP. Reaction R02331 (LMOG_01312), as in step 8 of reaction sequence 13.
3) dUTP <=> dUMP. dUTP + H2O <=> dUMP + Diphosphate (R02100, EC 3.6.1.23). Catalysed by dUTP diphosphatase: LMOG_02837.
4) dUMP <=> dTMP. dUMP + 5,10-Methylenetetrahydrofolate <=> Dihydrofolate + dTMP (R02101, EC 2.1.1.45). Catalysed by thymidylate synthase: LMOG_01367.
5) dTMP <=> dTDP. ATP + dTMP <=> ADP + dTDP (R02094, EC 2.7.4.9). Catalysed by dTMP kinase: LMOG_01806.
6) dTDP <=> dTTP. ATP + dTDP <=> ADP + dTTP (R02093, EC 2.7.4.6). Catalysed by nucleoside-diphosphate kinase: LMOG_01312.

Reaction sequence 19:
1) L-Glutamate <=> N-Acetyl-L-glutamate. Acetyl-CoA + L-Glutamate <=> CoA + N-Acetyl-L-glutamate (R00259, EC 2.3.1.1). Catalysed by glutamate N-acetyltransferase / amino-acid N-acetyltransferase: LMOG_00104.
2) N-Acetyl-L-glutamate <=> N-Acetyl-L-glutamate 5-phosphate. ATP + N-Acetyl-L-glutamate <=> ADP + N-Acetyl-L-glutamate 5-phosphate (R02649, EC 2.7.2.8). Catalysed by acetylglutamate kinase: LMOG_00105.
3) N-Acetyl-L-glutamate 5-phosphate <=> N-Acetyl-L-glutamate 5-semialdehyde. N-Acetyl-L-glutamate 5-semialdehyde + Orthophosphate + NADP+ <=> N-Acetyl-L-glutamate 5-phosphate + NADPH + H+ (R03443, EC 1.2.1.38). Catalysed by N-acetyl-gamma-glutamyl-phosphate reductase: LMOG_00103.
4) N-Acetyl-L-glutamate 5-semialdehyde <=> N-Acetylornithine. N-Acetylornithine + 2-Oxoglutarate <=> N-Acetyl-L-glutamate 5-semialdehyde + L-Glutamate (R02283, EC 2.6.1.11). Catalysed by acetylornithine/N-succinyldiaminopimelate aminotransferase: LMOG_00106.
5) N-Acetylornithine <=> L-Ornithine. N-Acetylornithine + L-Glutamate <=> L-Ornithine + N-Acetyl-L-glutamate (R02282, EC 2.3.1.35). Catalysed by glutamate N-acetyltransferase / amino-acid N-acetyltransferase: LMOG_00104.

Reaction sequence 20:
1) IMP <=> Xanthosine 5'-phosphate. IMP + NAD+ + H2O <=> Xanthosine 5'-phosphate + NADH + H+ (R01130, EC 1.1.1.205). Catalysed by IMP dehydrogenase: LMOG_01480, LMOG_01736.
2) Xanthosine 5'-phosphate <=> GMP. ATP + Xanthosine 5'-phosphate + Ammonia <=> AMP + Diphosphate + GMP (R01230, EC 6.3.5.2). Catalysed by GMP synthase (glutamine-hydrolysing): LMOG_00622. Alternatively: ATP + Xanthosine 5'-phosphate + L-Glutamine + H2O <=> AMP + Diphosphate + GMP + L-Glutamate (R01231, EC 6.3.5.2). Catalysed by GMP synthase (glutamine-hydrolysing): LMOG_00622.
3) GMP <=> GDP. ATP + GMP <=> ADP + GDP (R00332, EC 2.7.4.8). Catalysed by guanylate kinase: LMOG_01413.
4) GDP <=> GTP. ATP + GDP <=> ADP + GTP (R00330, EC 2.7.4.6). Catalysed by nucleoside-diphosphate kinase: LMOG_01312.

Reaction sequence 21:
1) UMP <=> UDP. ATP + UMP <=> ADP + UDP (R00158, EC 2.7.4.22). Catalysed by uridylate kinase: LMOG_00397.
2) UDP <=> UTP. ATP + UDP <=> ADP + UTP (R00156, EC 2.7.4.6). Catalysed by nucleoside-diphosphate kinase: LMOG_01312.
3) UTP <=> CTP. ATP + UTP + Ammonia <=> ADP + Orthophosphate + CTP (R00571, EC 6.3.4.2). Catalysed by CTP synthase: LMOG_03028. Alternatively: ATP + UTP + L-Glutamine + H2O <=> ADP + Orthophosphate + CTP + L-Glutamate (R00573, EC 6.3.4.2). Catalysed by CTP synthase: LMOG_03028.
4) CTP <=> CDP. ATP + CDP <=> ADP + CTP (R00570, EC 2.7.4.6). Catalysed by nucleoside-diphosphate kinase: LMOG_01312.

Reaction sequence 22:
1) L-Valine <=> 3-Methyl-2-oxobutanoic acid. Reaction R01214 (LMOG_00748), as in step 5 of reaction sequence 4.
2) 3-Methyl-2-oxobutanoic acid <=> 2-Dehydropantoate. 5,10-Methylenetetrahydrofolate + 3-Methyl-2-oxobutanoic acid + H2O <=> Tetrahydrofolate + 2-Dehydropantoate (R01226, EC 2.1.2.11). Catalysed by 3-methyl-2-oxobutanoate hydroxymethyltransferase: LMOG_01339.
3) 2-Dehydropantoate <=> (R)-Pantoate. (R)-Pantoate + NADP+ <=> 2-Dehydropantoate + NADPH + H+ (R02472, EC 1.1.1.169). Catalysed by 2-dehydropantoate 2-reductase: LMOG_01182.
4) New starting compound: L-Aspartate <=> beta-Alanine. L-Aspartate <=> beta-Alanine + CO2 (R00489, EC 4.1.1.11, 4.1.1.15). Catalysed by aspartate 1-decarboxylase: LMOG_01341; glutamate decarboxylase: LMOG_02433, LMOG_03154.
5) (R)-Pantoate + beta-Alanine <=> Pantothenate. ATP + (R)-Pantoate + beta-Alanine <=> AMP + Diphosphate + Pantothenate (R02473, EC 6.3.2.1). Catalysed by pantoate--beta-alanine ligase: LMOG_01340.

Reaction sequence 23:
1) Pantothenate <=> D-4'-Phosphopantothenate. ATP + Pantothenate <=> ADP + D-4'-Phosphopantothenate (R03018, EC 2.7.1.33). Catalysed by type I pantothenate kinase: LMOG_00806; type III pantothenate kinase: LMOG_03032.
2) D-4'-Phosphopantothenate <=> (R)-4'-Phosphopantothenoyl-L-cysteine. CTP + D-4'-Phosphopantothenate + L-Cysteine <=> CMP + Diphosphate + (R)-4'-Phosphopantothenoyl-L-cysteine (R04231, EC 6.3.2.5). Catalysed by phosphopantothenoylcysteine decarboxylase / phosphopantothenate---cysteine ligase: LMOG_01415.
3) (R)-4'-Phosphopantothenoyl-L-cysteine <=> Pantetheine 4'-phosphate. (R)-4'-Phosphopantothenoyl-L-cysteine <=> Pantetheine 4'-phosphate + CO2 (R03269, EC 4.1.1.36). Catalysed by phosphopantothenoylcysteine decarboxylase / phosphopantothenate---cysteine ligase: LMOG_01415.
4) Pantetheine 4'-phosphate <=> Dephospho-CoA. ATP + Pantetheine 4'-phosphate <=> Diphosphate + Dephospho-CoA (R03035, EC 2.7.7.3). Catalysed by pantetheine-phosphate adenylyltransferase: LMOG_01175.
5) Dephospho-CoA <=> CoA. ATP + Dephospho-CoA <=> ADP + CoA (R00130, EC 2.7.1.24). Catalysed by dephospho-CoA kinase: LMOG_00132.

Reaction sequence 24:
1) IMP <=> N6-(1,2-Dicarboxyethyl)-AMP. GTP + IMP + L-Aspartate <=> GDP + Orthophosphate + N6-(1,2-Dicarboxyethyl)-AMP (R01135, EC 6.3.4.4). Catalysed by adenylosuccinate synthase: LMOG_01566.
2) N6-(1,2-Dicarboxyethyl)-AMP <=> AMP. N6-(1,2-Dicarboxyethyl)-AMP <=> Fumarate + AMP (R01083, EC 4.3.2.2). Catalysed by adenylosuccinate lyase: LMOG_02751.
3) AMP <=> ADP. ATP + AMP <=> 2 ADP (R00127, EC 2.7.4.3). Catalysed by adenylate kinase: LMOG_01900.
4) ADP <=> ATP. ATP + NDP <=> ADP + Nucleoside triphosphate (R00331, EC 2.7.4.6). Catalysed by nucleoside-diphosphate kinase: LMOG_01312.

Reaction sequence 25:
1) Tetrahydrofolate <=> 5,10-Methylenetetrahydrofolate. 5,10-Methylenetetrahydrofolate + Glycine + H2O <=> Tetrahydrofolate + L-Serine (R00945, EC 2.1.2.1). Catalysed by glycine hydroxymethyltransferase: LMOG_02319.
2) 5,10-Methylenetetrahydrofolate <=> 5,10-Methenyltetrahydrofolate. 5,10-Methylenetetrahydrofolate + NADP+ <=> 5,10-Methenyltetrahydrofolate + NADPH (R01220, EC 1.5.1.5). Catalysed by methylenetetrahydrofolate dehydrogenase (NADP+) / methenyltetrahydrofolate cyclohydrolase: LMOG_00347.
3) 5,10-Methenyltetrahydrofolate <=> 10-Formyltetrahydrofolate. 5,10-Methenyltetrahydrofolate + H2O <=> 10-Formyltetrahydrofolate + H+ (R01655, EC 3.5.4.9). Catalysed by methylenetetrahydrofolate dehydrogenase (NADP+) / methenyltetrahydrofolate cyclohydrolase: LMOG_00347.
4) 10-Formyltetrahydrofolate <=> Tetrahydrofolate. Tetrahydrofolate + Formate + ATP <=> ADP + Orthophosphate + 10-Formyltetrahydrofolate (R00943, EC 6.3.4.3). Catalysed by formate--tetrahydrofolate ligase: LMOG_01365.

Reaction sequence 26:
1) Glycine + Lipoylprotein <=> [Protein]-S8-aminomethyldihydrolipoyllysine + CO2 (R03425, EC 1.4.4.2). Catalysed by glycine cleavage system P protein (glycine dehydrogenase) subunit 1: LMOG_00359; glycine cleavage system P protein (glycine dehydrogenase) subunit 2: LMOG_00358.
2) [Protein]-S8-aminomethyldihydrolipoyllysine + Tetrahydrofolate <=> Dihydrolipoylprotein + 5,10-Methylenetetrahydrofolate + Ammonia (R04125, EC 2.1.2.10). Catalysed by glycine cleavage system T protein (aminomethyltransferase): LMOG_00360.
3) Dihydrolipoylprotein <=> Lipoylprotein. Dihydrolipoylprotein + NAD+ <=> Lipoylprotein + NADH + H+ (R03815, EC 1.8.1.4). Catalysed by dihydrolipoyl dehydrogenase: LMOG_00336, LMOG_00665.
4) From the substrate of step 2: Glycine + Tetrahydrofolate <=> Ammonia + 5,10-Methylenetetrahydrofolate. Glycine + Tetrahydrofolate + NAD+ <=> 5,10-Methylenetetrahydrofolate + Ammonia + CO2 + NADH + H+ (R01221, EC 1.4.1.27). Catalysed by glycine cleavage system P protein (glycine dehydrogenase) subunit 1: LMOG_00359; glycine cleavage system P protein (glycine dehydrogenase) subunit 2: LMOG_00358; dihydrolipoyl dehydrogenase: LMOG_00336, LMOG_00665; glycine cleavage system T protein (aminomethyltransferase): LMOG_00360; glycine cleavage system H protein: LMOG_02443.

Reaction sequence 27:
1) 3-Methyl-2-oxobutanoic acid + Acetyl-CoA <=> alpha-Isopropylmalate. alpha-Isopropylmalate + CoA <=> Acetyl-CoA + 3-Methyl-2-oxobutanoic acid + H2O (R01213, EC 2.3.3.13). Catalysed by 2-isopropylmalate synthase: LMOG_01247.
2) alpha-Isopropylmalate => (2R,3S)-3-Isopropylmalate. alpha-Isopropylmalate <=> 2-Isopropylmaleate + H2O (R03968, EC 4.2.1.33). Catalysed by 3-isopropylmalate/(R)-2-methylmalate dehydratase large subunit: LMOG_01245; 3-isopropylmalate/(R)-2-methylmalate dehydratase small subunit: LMOG_01244. Then: (2R,3S)-3-Isopropylmalate <=> 2-Isopropylmaleate + H2O (R04001, EC 4.2.1.33). Catalysed by 3-isopropylmalate/(R)-2-methylmalate dehydratase large subunit: LMOG_01245; 3-isopropylmalate/(R)-2-methylmalate dehydratase small subunit: LMOG_01244.
3) (2R,3S)-3-Isopropylmalate <=> 4-Methyl-2-oxopentanoate. (2R,3S)-3-Isopropylmalate + NAD+ <=> (2S)-2-Isopropyl-3-oxosuccinate + NADH + H+ (R04426, EC 1.1.1.85). Catalysed by 3-isopropylmalate dehydrogenase: LMOG_01246. Then: 4-Methyl-2-oxopentanoate + CO2 <=> (2S)-2-Isopropyl-3-oxosuccinate (R01652). Non-enzymatic.

Reaction sequence 28 (genes listed for only part of it):
1) Acetyl-CoA <=> Malonyl-CoA. ATP + Acetyl-CoA + HCO3- <=> ADP + Orthophosphate + Malonyl-CoA (R00742, EC 6.4.1.2). Catalysed by acetyl-CoA carboxylase, biotin carboxylase subunit: LMOG_00350; acetyl-CoA carboxylase carboxyl transferase subunit alpha: LMOG_00122; acetyl-CoA carboxylase carboxyl transferase subunit beta: LMOG_00121; acetyl-CoA carboxylase biotin carboxyl carrier protein: LMOG_00351.
2) Malonyl-CoA <=> Malonyl-[acyl-carrier protein]. Malonyl-CoA + Acyl-carrier protein <=> CoA + Malonyl-[acyl-carrier protein] (R01626, EC 2.3.1.39). Catalysed by [acyl-carrier-protein] S-malonyltransferase: LMOG_01432.
3) From the substrate of step 1: Acetyl-CoA <=> Acetyl-[acyl-carrier protein]. Reaction R01624. No gene is listed for this step.
4) Acetyl-[acyl-carrier protein] + Malonyl-[acyl-carrier protein] <=> Acetoacetyl-[acp]. Reaction R04355 (LMOG_01011), as in step 1 of reaction sequence 1.
* Alternative to steps 3-4: Acetyl-CoA + Malonyl-[acyl-carrier protein] <=> Acetoacetyl-[acp]. Acetyl-CoA + Malonyl-[acyl-carrier protein] <=> Acetoacetyl-[acp] + CoA + CO2 (R10707, EC 2.3.1.180). Catalysed by 3-oxoacyl-[acyl-carrier-protein] synthase III: LMOG_01010.

Reaction sequence 29:
1) Pyruvate + Thiamin diphosphate => 2-(alpha-Hydroxyethyl)thiamine diphosphate. Pyruvate + Thiamin diphosphate <=> 2-(alpha-Hydroxyethyl)thiamine diphosphate + CO2 (R00014, EC 1.2.4.1, 2.2.1.6). Catalysed by pyruvate dehydrogenase E1 component subunit alpha: LMOG_00668; pyruvate dehydrogenase E1 component subunit beta: LMOG_00667; acetolactate synthase I/II/III large subunit: LMOG_01227, LMOG_01250; acetolactate synthase I/III small subunit: LMOG_01249.
2) 2-(alpha-Hydroxyethyl)thiamine diphosphate + Enzyme N6-(lipoyl)lysine <=> [Dihydrolipoyllysine-residue acetyltransferase] S-acetyldihydrolipoyllysine + Thiamin diphosphate (R03270, EC 1.2.4.1). Catalysed by pyruvate dehydrogenase E1 component subunit alpha: LMOG_00668; pyruvate dehydrogenase E1 component subunit beta: LMOG_00667.
3) [Dihydrolipoyllysine-residue acetyltransferase] S-acetyldihydrolipoyllysine => Acetyl-CoA + Enzyme N6-(dihydrolipoyl)lysine. Acetyl-CoA + Enzyme N6-(dihydrolipoyl)lysine <=> CoA + [Dihydrolipoyllysine-residue acetyltransferase] S-acetyldihydrolipoyllysine (R02569, EC 2.3.1.12). Catalysed by pyruvate dehydrogenase E2 component (dihydrolipoyllysine-residue acetyltransferase): LMOG_00666.
* Alternative to steps 1-3: Pyruvate <=> Acetyl-CoA. Pyruvate + CoA + NAD+ <=> Acetyl-CoA + CO2 + NADH + H+ (R00209, EC 1.2.1.104). Catalysed by pyruvate dehydrogenase E1 component subunit alpha: LMOG_00668; pyruvate dehydrogenase E1 component subunit beta: LMOG_00667; dihydrolipoyl dehydrogenase: LMOG_00336, LMOG_00665; pyruvate dehydrogenase E2 component (dihydrolipoyllysine-residue acetyltransferase): LMOG_00666. Alternatively: 2 Reduced ferredoxin + Acetyl-CoA + CO2 + 2 H+ <=> 2 Oxidized ferredoxin + Pyruvate + CoA (R01196, EC 1.2.7.1). Catalysed by pyruvate-ferredoxin/flavodoxin oxidoreductase: LMOG_00909. Alternatively: Pyruvate + CoA + Oxidized flavodoxin <=> Acetyl-CoA + CO2 + Reduced flavodoxin (R10866, EC 1.2.8.1). Catalysed by pyruvate-ferredoxin/flavodoxin oxidoreductase: LMOG_00909.
4) Enzyme N6-(dihydrolipoyl)lysine <=> Enzyme N6-(lipoyl)lysine. Enzyme N6-(dihydrolipoyl)lysine + NAD+ <=> Enzyme N6-(lipoyl)lysine + NADH + H+ (R07618, EC 1.8.1.4). Catalysed by dihydrolipoyl dehydrogenase: LMOG_00336, LMOG_00665.

Reaction sequence 30:
1) D-Glucose 1-phosphate <=> dTDP-glucose. dTTP + D-Glucose 1-phosphate <=> Diphosphate + dTDP-glucose (R02328, EC 2.7.7.24). Catalysed by glucose-1-phosphate thymidylyltransferase: LMOG_03306.
2) dTDP-glucose <=> dTDP-4-oxo-6-deoxy-D-glucose. dTDP-glucose <=> dTDP-4-oxo-6-deoxy-D-glucose + H2O (R06513, EC 4.2.1.46). Catalysed by dTDP-glucose 4,6-dehydratase: LMOG_00635.
3) dTDP-4-oxo-6-deoxy-D-glucose <=> dTDP-4-dehydro-beta-L-rhamnose (R06514, EC 5.1.3.13). Catalysed by dTDP-4-dehydrorhamnose 3,5-epimerase: LMOG_03307.
4) dTDP-4-dehydro-beta-L-rhamnose <=> dTDP-L-rhamnose. dTDP-L-rhamnose + NADP+ <=> dTDP-4-dehydro-beta-L-rhamnose + NADPH + H+ (R02777, EC 1.1.1.133). Catalysed by dTDP-4-dehydrorhamnose reductase: LMOG_00634.

Reaction sequence 31:
1) 5-(2-Hydroxyethyl)-4-methylthiazole <=> 4-Methyl-5-(2-phosphooxyethyl)thiazole. ATP + 5-(2-Hydroxyethyl)-4-methylthiazole <=> ADP + 4-Methyl-5-(2-phosphooxyethyl)thiazole (R04448, EC 2.7.1.50). Catalysed by hydroxyethylthiazole kinase: LMOG_02515.

Name of this pathway: Metabolic pathways - Listeria monocytogenes J0161
KEGG pathway lmj01100
